Xylene degradation in Staphylococcus sp. SM3655
Subsystem of 2807625.3 (emmamglass/PATHGENN), a genome-scale metabolic model of Staphylococcus sp. SM3655. It holds 3 reactions and 3 genes.
The model file names no subsystems; reactions are grouped by the subsystem or pathway that their identifiers have in BiGG, VMH, KEGG or MetaCyc, so a group may be only a fragment of its pathway.
Identifiers like sac:SACOL2533 are KEGG genes, often of other species, which seem to stand in for this genome's matching genes.

1. 4-Methylcatechol:oxygen 2,3-oxidoreductase(decyclizing), EC 1.13.11.2
   4-Methylcatechol + O2 => 2-Hydroxy-5-methyl-cis,cis-muconic semialdehyde + H+  (cytosol)
   Genes: sac:SACOL2533 or sac:SACOL1207

2. 3-Methylcatechol:oxygen 2,3-oxidoreductase(decyclizing), EC 1.13.11.2
   3-Methylcatechol + O2 => 2-Hydroxy-6-oxo-hept-2,4-dienoate + H+  (cytosol)
   Genes: sac:SACOL2533 or sac:SACOL1207

3. 2-Hydroxy-5-Methyl-Cis,Cis-Muconate 2-Oxo-5-Methyl-Cis-Muconate Isomerase, EC 5.3.2.-
   2-Hydroxy-5-methyl-cis,cis-muconate <=> 2-Oxo-5-methyl-cis-muconate  (cytosol)
   Genes: sau:SAS044

Genes: sac:SACOL2533, sac:SACOL1207, sau:SAS044